A KEGG organism pathway
Organism: Pseudomonas aeruginosa UCBPP-PA14 (Prokaryotes > Bacteria > other Gammaproteobacteria > Pseudomonas)
Genes are placed on KEGG's reference pathway by orthology. The organism may not use every step.

Reaction sequence 1:
1) ADP => dADP. dADP + Thioredoxin disulfide + H2O <=> Thioredoxin + ADP (R02017, EC 1.17.4.1). Catalysed by ribonucleoside-diphosphate reductase alpha chain: nrdA (PA14_49460), PA14_72540; ribonucleoside-diphosphate reductase beta chain: nrdB (PA14_49470).
2) dADP <=> dATP. ATP + dADP <=> ADP + dATP (R01137, EC 2.7.4.6). Catalysed by nucleoside-diphosphate kinase: ndk (PA14_14820).
3) New starting compound: GDP => dGDP. dGDP + Thioredoxin disulfide + H2O <=> GDP + Thioredoxin (R02019, EC 1.17.4.1). Catalysed by ribonucleoside-diphosphate reductase alpha chain: nrdA, PA14_72540; ribonucleoside-diphosphate reductase beta chain: nrdB.
4) dGDP <=> dGTP. ATP + dGDP <=> ADP + dGTP (R01857, EC 2.7.4.6). Catalysed by nucleoside-diphosphate kinase: ndk.
5) New starting compound: CDP => dCDP. dCDP + Thioredoxin disulfide + H2O <=> Thioredoxin + CDP (R02024, EC 1.17.4.1). Catalysed by ribonucleoside-diphosphate reductase alpha chain: nrdA, PA14_72540; ribonucleoside-diphosphate reductase beta chain: nrdB.
6) dCDP <=> dCTP. ATP + dCDP <=> ADP + dCTP (R02326, EC 2.7.4.6). Catalysed by nucleoside-diphosphate kinase: ndk.
7) New starting compound: UDP <=> dUDP. dUDP + Thioredoxin disulfide + H2O <=> Thioredoxin + UDP (R02018, EC 1.17.4.1). Catalysed by ribonucleoside-diphosphate reductase alpha chain: nrdA, PA14_72540; ribonucleoside-diphosphate reductase beta chain: nrdB.
8) dUDP <=> dUTP. ATP + dUDP <=> ADP + dUTP (R02331, EC 2.7.4.6). Catalysed by nucleoside-diphosphate kinase: ndk.

Reaction sequence 2:
1) UDP <=> dUDP. Reaction R02018 (nrdA, PA14_72540, nrdB), as in step 7 of reaction sequence 1.
2) dUDP <=> dUTP. Reaction R02331 (ndk), as in step 8 of reaction sequence 1.
3) dUTP => dUMP. dUTP + H2O <=> dUMP + Diphosphate (R02100, EC 3.6.1.23). Catalysed by dUTP diphosphatase: dut (PA14_70260).
4) dUMP => dTMP. dUMP + 5,10-Methylenetetrahydrofolate <=> Dihydrofolate + dTMP (R02101, EC 2.1.1.45). Catalysed by thymidylate synthase: thyA (PA14_04480).
5) dTMP => dTDP. ATP + dTMP <=> ADP + dTDP (R02094, EC 2.7.4.9). Catalysed by dTMP kinase: tmk (PA14_25740).
6) dTDP <=> dTTP. ATP + dTDP <=> ADP + dTTP (R02093, EC 2.7.4.6). Catalysed by nucleoside-diphosphate kinase: ndk.

Reaction sequence 3:
1) IMP => Xanthosine 5'-phosphate. IMP + NAD+ + H2O <=> Xanthosine 5'-phosphate + NADH + H+ (R01130, EC 1.1.1.205). Catalysed by IMP dehydrogenase: guaB (PA14_15310).
2) Xanthosine 5'-phosphate => GMP. ATP + Xanthosine 5'-phosphate + Ammonia <=> AMP + Diphosphate + GMP (R01230, EC 6.3.5.2). Catalysed by GMP synthase (glutamine-hydrolysing): guaA (PA14_15340). Alternatively: ATP + Xanthosine 5'-phosphate + L-Glutamine + H2O <=> AMP + Diphosphate + GMP + L-Glutamate (R01231, EC 6.3.5.2). Catalysed by GMP synthase (glutamine-hydrolysing): guaA.
3) GMP <=> GDP. ATP + GMP <=> ADP + GDP (R00332, EC 2.7.4.8). Catalysed by guanylate kinase: gmk (PA14_70440).
4) GDP <=> GTP. ATP + GDP <=> ADP + GTP (R00330, EC 2.7.4.6). Catalysed by nucleoside-diphosphate kinase: ndk.

Reaction sequence 4:
1) UMP <=> UDP. ATP + UMP <=> ADP + UDP (R00158, EC 2.7.4.22). Catalysed by uridylate kinase: pyrH (PA14_17080).
2) UDP <=> UTP. ATP + UDP <=> ADP + UTP (R00156, EC 2.7.4.6). Catalysed by nucleoside-diphosphate kinase: ndk.
3) UTP => CTP. ATP + UTP + Ammonia <=> ADP + Orthophosphate + CTP (R00571, EC 6.3.4.2). Catalysed by CTP synthase: pyrG (PA14_17290). Alternatively: ATP + UTP + L-Glutamine + H2O <=> ADP + Orthophosphate + CTP + L-Glutamate (R00573, EC 6.3.4.2). Catalysed by CTP synthase: pyrG.
4) CTP <=> CDP. ATP + CDP <=> ADP + CTP (R00570, EC 2.7.4.6). Catalysed by nucleoside-diphosphate kinase: ndk.

Reaction sequence 5 (genes listed for only part of it):
1) AMP => IMP. Reaction R00181. No gene is listed for this step.
2) IMP => Inosine. IMP + H2O <=> Inosine + Orthophosphate (R01126, EC 3.1.3.5, 3.1.3.-). Catalysed by 5'/3'-nucleotidase: surE (PA14_17450); GMP/IMP 5'-nucleotidase: PA14_68390.
3) From the substrate of step 1: AMP => Adenosine. AMP + H2O <=> Adenosine + Orthophosphate (R00183, EC 3.1.3.5). Catalysed by 5'/3'-nucleotidase: surE.
4) Adenosine => Inosine. Adenosine + H2O <=> Inosine + Ammonia (R01560, EC 3.5.4.4). Catalysed by purine-nucleoside/S-methyl-5'-thioadenosine phosphorylase / adenosine deaminase: PA14_45440, PA14_60200.
5) Inosine <=> Hypoxanthine. Inosine + Orthophosphate <=> Hypoxanthine + alpha-D-Ribose 1-phosphate (R01863, EC 2.4.2.1). Catalysed by purine-nucleoside/S-methyl-5'-thioadenosine phosphorylase / adenosine deaminase: PA14_45440, PA14_60200; purine/pyrimidine-nucleoside phosphorylase: yaiE (PA14_44140).
6) Hypoxanthine => Xanthine. Hypoxanthine + NAD+ + H2O <=> Xanthine + NADH + H+ (R01768, EC 1.17.1.4). Catalysed by xanthine dehydrogenase YagR molybdenum-binding subunit: PA14_39520; xanthine dehydrogenase YagS FAD-binding subunit: PA14_39530; xanthine dehydrogenase small subunit: xdhA (PA14_44710); xanthine dehydrogenase large subunit: xdhB (PA14_44740); xanthine dehydrogenase YagT iron-sulfur-binding subunit: PA14_39540.
7) Xanthine => Urate. Xanthine + NAD+ + H2O <=> Urate + NADH + H+ (R02103, EC 1.17.1.4). Catalysed by xanthine dehydrogenase YagR molybdenum-binding subunit: PA14_39520; xanthine dehydrogenase YagS FAD-binding subunit: PA14_39530; xanthine dehydrogenase small subunit: xdhA; xanthine dehydrogenase large subunit: xdhB; xanthine dehydrogenase YagT iron-sulfur-binding subunit: PA14_39540.

Reaction sequence 6:
1) IMP => N6-(1,2-Dicarboxyethyl)-AMP. GTP + IMP + L-Aspartate <=> GDP + Orthophosphate + N6-(1,2-Dicarboxyethyl)-AMP (R01135, EC 6.3.4.4). Catalysed by adenylosuccinate synthase: purA (PA14_65230).
2) N6-(1,2-Dicarboxyethyl)-AMP => AMP. N6-(1,2-Dicarboxyethyl)-AMP <=> Fumarate + AMP (R01083, EC 4.3.2.2). Catalysed by adenylosuccinate lyase: PA14_18830, PA14_18850, purB (PA14_30110).
3) AMP <=> ADP. ATP + AMP <=> 2 ADP (R00127, EC 2.7.4.3). Catalysed by adenylate kinase: adk (PA14_16700).
4) ADP <=> ATP. ATP + NDP <=> ADP + Nucleoside triphosphate (R00331, EC 2.7.4.6). Catalysed by nucleoside-diphosphate kinase: ndk.

Reaction sequence 7:
1) GMP => Guanosine. GMP + H2O <=> Guanosine + Orthophosphate (R01227, EC 3.1.3.5, 3.1.3.-). Catalysed by 5'/3'-nucleotidase: surE; GMP/IMP 5'-nucleotidase: PA14_68390.
2) Guanosine <=> Guanine. Guanosine + Orthophosphate <=> Guanine + alpha-D-Ribose 1-phosphate (R02147, EC 2.4.2.1). Catalysed by purine-nucleoside/S-methyl-5'-thioadenosine phosphorylase / adenosine deaminase: PA14_45440, PA14_60200; purine/pyrimidine-nucleoside phosphorylase: yaiE.
3) Guanine => Xanthine. Guanine + H2O <=> Xanthine + Ammonia (R01676, EC 3.5.4.3). Catalysed by guanine deaminase: guaD (PA14_01660), PA14_32340, gda1 (PA14_44770).
4) Xanthine => Urate. Reaction R02103 (PA14_39520, PA14_39530, xdhA, xdhB, PA14_39540), as in step 7 of reaction sequence 5.

Further reactions:
  AMP => Adenine. AMP + H2O <=> Adenine + D-Ribose 5-phosphate (R00182, EC 3.2.2.4). Catalysed by AMP nucleosidase: PA14_12490; pyrimidine/purine-5'-nucleotide nucleosidase: PA14_10730.
  Adenine <=> AMP. AMP + Diphosphate <=> Adenine + 5-Phospho-alpha-D-ribose 1-diphosphate (R00190, EC 2.4.2.7). Catalysed by adenine phosphoribosyltransferase: apt (PA14_44500).
  Adenine => Hypoxanthine. Adenine + H2O <=> Hypoxanthine + Ammonia (R01244, EC 3.5.4.2). Catalysed by adenine deaminase: add (PA14_01830).
  Hypoxanthine => IMP. IMP + Diphosphate <=> Hypoxanthine + 5-Phospho-alpha-D-ribose 1-diphosphate (R01132, EC 2.4.2.8). Catalysed by hypoxanthine phosphoribosyltransferase: hpt (PA14_61460).
  dGTP => Deoxyguanosine. dGTP + H2O <=> Deoxyguanosine + Triphosphate (R01856, EC 3.1.5.1). Catalysed by dGTPase: PA14_24730, dgt (PA14_49840).
  dGMP => Deoxyguanosine. dGMP + H2O <=> Deoxyguanosine + Orthophosphate (R01968, EC 3.1.3.5). Catalysed by 5'/3'-nucleotidase: surE.
  Guanine => GMP. GMP + Diphosphate <=> Guanine + 5-Phospho-alpha-D-ribose 1-diphosphate (R01229, EC 2.4.2.22, 2.4.2.8). Catalysed by hypoxanthine phosphoribosyltransferase: hpt; xanthine phosphoribosyltransferase: xpt (PA14_69940).
  dGMP <=> dGDP. ATP + dGMP <=> ADP + dGDP (R02090, EC 2.7.4.8). Catalysed by guanylate kinase: gmk.
  CMP => Cytosine. CMP + H2O <=> Cytosine + D-Ribose 5-phosphate (R00510, EC 3.2.2.10). Catalysed by pyrimidine/purine-5'-nucleotide nucleosidase: PA14_10730.
  Cytosine => Uracil. Cytosine + H2O <=> Uracil + Ammonia (R00974, EC 3.5.4.1). Catalysed by cytosine/creatinine deaminase: codA (PA14_05690).
  Uracil => UMP. UMP + Diphosphate <=> Uracil + 5-Phospho-alpha-D-ribose 1-diphosphate (R00966, EC 2.4.2.9). Catalysed by uracil phosphoribosyltransferase: upp (PA14_61470); pyrimidine operon attenuation protein / uracil phosphoribosyltransferase: pyrR (PA14_05270).
  UMP => Uridine. UMP + H2O <=> Uridine + Orthophosphate (R00963, EC 3.1.3.5). Catalysed by 5'/3'-nucleotidase: surE.
  UMP => Uracil. UMP + H2O <=> Uracil + D-Ribose 5-phosphate (R12955, EC 3.2.2.10). Catalysed by pyrimidine/purine-5'-nucleotide nucleosidase: PA14_10730.
  Uridine <=> Uracil. Uridine + Orthophosphate <=> Uracil + alpha-D-Ribose 1-phosphate (R01876, EC 2.4.2.2). Catalysed by purine/pyrimidine-nucleoside phosphorylase: yaiE.
  CMP => Cytidine. CMP + H2O <=> Cytidine + Orthophosphate (R00511, EC 3.1.3.5). Catalysed by 5'/3'-nucleotidase: surE.
  CMP <=> CDP. ATP + CMP <=> ADP + CDP (R00512, EC 2.7.4.25). Catalysed by CMP/dCMP kinase: cmk (PA14_23320).
  Cytidine <=> Cytosine. Cytidine + Orthophosphate <=> Cytosine + alpha-D-Ribose 1-phosphate (R02296, EC 2.4.2.2). Catalysed by purine/pyrimidine-nucleoside phosphorylase: yaiE.
  dUMP => dUDP. ATP + dUMP <=> ADP + dUDP (R02098, EC 2.7.4.9). Catalysed by dTMP kinase: tmk.
  dUMP => Deoxyuridine. dUMP + H2O <=> Deoxyuridine + Orthophosphate (R02102, EC 3.1.3.5). Catalysed by 5'/3'-nucleotidase: surE.
  dCMP => Deoxycytidine. dCMP + H2O <=> Deoxycytidine + Orthophosphate (R01664, EC 3.1.3.5). Catalysed by 5'/3'-nucleotidase: surE.
  dCMP <=> dCDP. ATP + dCMP <=> ADP + dCDP (R01665, EC 2.7.4.25). Catalysed by CMP/dCMP kinase: cmk.
  dCTP => dUTP. dCTP + H2O <=> dUTP + Ammonia (R02325, EC 3.5.4.13). Catalysed by dCTP deaminase: dcd (PA14_19090), dtd (PA14_60100), dcd2 (PA14_60120).
  dTMP => Thymidine. dTMP + H2O <=> Thymidine + Orthophosphate (R01569, EC 3.1.3.5). Catalysed by 5'/3'-nucleotidase: surE.
  dTMP => Thymine. dTMP + H2O <=> Thymine + 2-Deoxy-D-ribose 1-phosphate (R12956, EC 3.2.2.10). Catalysed by pyrimidine/purine-5'-nucleotide nucleosidase: PA14_10730.
  Thymidine <=> Thymine. Thymidine + Orthophosphate <=> Thymine + 2-Deoxy-D-ribose 1-phosphate (R01570, EC 2.4.2.2). Catalysed by purine/pyrimidine-nucleoside phosphorylase: yaiE.
  dTTP => dTMP. dTTP + H2O <=> dTMP + Diphosphate (R11323, EC 3.6.1.9, 3.6.1.-). Catalysed by nucleoside triphosphate diphosphatase: mazG (PA14_52160); nucleoside triphosphate pyrophosphatase: maf (PA14_58110).
  Adenosine <=> Adenine. Adenosine + Orthophosphate <=> Adenine + alpha-D-Ribose 1-phosphate (R01561, EC 2.4.2.1). Catalysed by purine-nucleoside/S-methyl-5'-thioadenosine phosphorylase / adenosine deaminase: PA14_45440, PA14_60200; purine/pyrimidine-nucleoside phosphorylase: yaiE.
  Xanthine => Xanthosine 5'-phosphate. Xanthosine 5'-phosphate + Diphosphate <=> Xanthine + 5-Phospho-alpha-D-ribose 1-diphosphate (R02142, EC 2.4.2.22, 2.4.2.8). Catalysed by hypoxanthine phosphoribosyltransferase: hpt; xanthine phosphoribosyltransferase: xpt.
  Xanthosine 5'-phosphate => Xanthosine. Xanthosine 5'-phosphate + H2O <=> Xanthosine + Orthophosphate (R02719, EC 3.1.3.5). Catalysed by 5'/3'-nucleotidase: surE.
  Xanthosine <=> Xanthine. Xanthosine + Orthophosphate <=> Xanthine + alpha-D-Ribose 1-phosphate (R02297, EC 2.4.2.1). Catalysed by purine/pyrimidine-nucleoside phosphorylase: yaiE.
  ATP => AMP. ATP + H2O <=> AMP + Diphosphate (R00087, EC 3.6.1.9). Catalysed by nucleoside triphosphate diphosphatase: mazG.
  ATP => dATP. ATP + Formate <=> dATP + CO2 + H2O (R11634, EC 1.1.98.6). Catalysed by ribonucleoside-triphosphate reductase (formate): nrdD (PA14_39690).
  GTP => GMP. GTP + H2O <=> GMP + Diphosphate (R00426, EC 3.6.1.9). Catalysed by nucleoside triphosphate diphosphatase: mazG.
  GTP => dGTP. GTP + Formate <=> dGTP + CO2 + H2O (R11633, EC 1.1.98.6). Catalysed by ribonucleoside-triphosphate reductase (formate): nrdD.
  UTP => UMP. UTP + H2O <=> UMP + Diphosphate (R00662, EC 3.6.1.9, 3.6.1.-). Catalysed by nucleoside triphosphate diphosphatase: mazG; nucleoside triphosphate pyrophosphatase: maf; UTP pyrophosphatase: ygjP (PA14_07290).
  UTP => dUTP. UTP + Formate <=> dUTP + CO2 + H2O (R11635, EC 1.1.98.6). Catalysed by ribonucleoside-triphosphate reductase (formate): nrdD.
  CTP => CMP. CTP + H2O <=> CMP + Diphosphate (R00515, EC 3.6.1.9, 3.6.1.-). Catalysed by nucleoside triphosphate diphosphatase: mazG; nucleoside triphosphate pyrophosphatase: maf.
  CTP => dCTP. CTP + Formate <=> dCTP + CO2 + H2O (R11636, EC 1.1.98.6). Catalysed by ribonucleoside-triphosphate reductase (formate): nrdD.
  XTP => Xanthosine 5'-phosphate. XTP + H2O <=> Xanthosine 5'-phosphate + Diphosphate (R02720, EC 3.6.1.66). Catalysed by XTP/dITP diphosphohydrolase: PA14_05050.
  dIDP <=> dITP. ATP + dIDP <=> ADP + dITP (R03530, EC 2.7.4.6). Catalysed by nucleoside-diphosphate kinase: ndk.
  dITP => 2'-Deoxyinosine 5'-phosphate. dITP + H2O <=> 2'-Deoxyinosine 5'-phosphate + Diphosphate (R03531, EC 3.6.1.66). Catalysed by XTP/dITP diphosphohydrolase: PA14_05050.
  2'-Deoxyinosine 5'-phosphate => Deoxyinosine. 2'-Deoxyinosine 5'-phosphate + H2O <=> Deoxyinosine + Orthophosphate (R12958, EC 3.1.3.5). Catalysed by 5'/3'-nucleotidase: surE.
  IDP <=> ITP. ATP + IDP <=> ADP + ITP (R00722, EC 2.7.4.6). Catalysed by nucleoside-diphosphate kinase: ndk.
  dAMP <=> dADP. ATP + dAMP <=> ADP + dADP (R01547, EC 2.7.4.3). Catalysed by adenylate kinase: adk.
  dAMP => Deoxyadenosine. dAMP + H2O <=> Deoxyadenosine + Orthophosphate (R02088, EC 3.1.3.5). Catalysed by 5'/3'-nucleotidase: surE.

Name of this pathway: Nucleotide metabolism - Pseudomonas aeruginosa UCBPP-PA14
KEGG pathway pau01232
Class: Pathway map

Modules complete in this genome:
  Adenine ribonucleotide biosynthesis, IMP => ADP,ATP (M00049)
  Guanine ribonucleotide biosynthesis, IMP => GDP,GTP (M00050)
  Pyrimidine ribonucleotide biosynthesis, UMP => UDP/UTP,CDP/CTP (M00052)
  Deoxyribonucleotide biosynthesis, ADP/GDP/CDP/UDP => dATP/dGTP/dCTP/dUTP (M00053)
  Pyrimidine deoxyribonucleotide biosynthesis, UDP => dTTP (M00938)
  Guanine ribonucleotide degradation, GMP => Urate (M00959)
  Adenine ribonucleotide degradation, AMP => Urate (M00958)
